EMBL GEMs Bacteroides coprophilus DSM 18228 JCM 13818: Lipopolysaccharide Biosynthesis / Recycling
Organism: Bacteroides coprophilus DSM 18228 JCM 13818
15 reactions and 11 genes.
The model file names no subsystems; reactions are grouped by the subsystem or pathway that their identifiers have in BiGG, VMH, KEGG or MetaCyc, so a group may be only a fragment of its pathway.

1. 3-deoxy -D-manno-octulosonic -acid 8-phosphate synthase (KDOPS), EC 2.5.1.55
   D-Arabinose 5-phosphate + H2O + Phosphoenolpyruvate → 3-Deoxy-D-manno-octulosonate 8-phosphate + Phosphate  (cytosol)
   Genes: kdsA [WP_008141475_1]

2. 3-deoxy-manno-octulosonate-8-phosphatase (KDOPP), EC 3.1.3.45
   H2O + 3-Deoxy-D-manno-octulosonate 8-phosphate → 3-Deoxy-D-manno-2-octulosonate + Phosphate  (cytosol)
   Genes: I6J50_RS10225 [WP_008145463_1]

3. 3-deoxy-manno-octulosonate cytidylyltransferase (KDOCT2), EC 2.7.7.38
   CTP + 3-Deoxy-D-manno-2-octulosonate → CMP-3-deoxy-D-manno-octulosonate + Diphosphate  (cytosol)
   Genes: kdsB [WP_008143743_1]

4. 3-deoxy-D-manno-octulosonic acid transferase (MOAT), EC 2.4.99.12
   CMP-3-deoxy-D-manno-octulosonate + 2,3,2'3'-Tetrakis(beta-hydroxymyristoyl)-D-glucosaminyl-1,6-beta-D-glucosamine 1,4'-bisphosphate → CMP + H+ + KDO-lipid IV(A)  (cytosol)
   Genes: I6J50_RS14200 [WP_008140160_1]

5. 3-deoxy-D-manno-octulosonic acid transferase (MOAT2), EC 2.4.99.13
   CMP-3-deoxy-D-manno-octulosonate + KDO-lipid IV(A) → CMP + H+ + KDO(2)-lipid IV(A)  (cytosol)
   Genes: I6J50_RS14200 [WP_008140160_1]

6. Galactosyltransferase LPS O antigen biosynthesis (OGLT)
   Undecaprenyl phosphate + UDPgalactose → UMP + Undecaprenyl-diphosphate-galactose  (cytosol)

7. Rhamnosyl transferase LPS O antigen biosynthesis (ORLT)
   DTDP-L-rhamnose + Undecaprenyl-diphosphate-galactose → DTDP + H+ + Undecaprenyl-diphosphate-galactose-rhamnose  (cytosol)

8. Mannosyl transferase LPS O antigen biosynthesis (OMLT)
   GDP-D-mannose + Undecaprenyl-diphosphate-galactose-rhamnose → GDP + H+ + Undecaprenyl-diphosphate-galactose-rhamnose-mannose  (cytosol)

9. Abequosyl transferase LPS O antigen biosynthesis (OALT)
   Undecaprenyl-diphosphate-galactose-rhamnose-mannose + CDP-abequose → CDP + H+ + Undecaprenyl diphosphate galactose-rhamnose-mannose-abequose  (cytosol)

10. UDP-N-acetylglucosamine acyltransferase (UAGAAT), EC 2.3.1.129
   (R)-3-Hydroxytetradecanoyl-[acyl-carrier protein] + UDP-N-acetyl-D-glucosamine ⇌ Acyl carrier protein + UDP-3-O-(3-hydroxytetradecanoyl)-N-acetylglucosamine  (cytosol)
   Genes: lpxA [WP_008143411_1] or lpxA [WP_040311547_1] or (I6J50_RS15235 [WP_007567505_1] and lpxA [WP_040311547_1])

11. UDP-3-O-acetylglucosamine deacetylase (UHGADA), EC 3.5.1.108
   H2O + UDP-3-O-(3-hydroxytetradecanoyl)-N-acetylglucosamine → Acetate + UDP-3-O-(3-hydroxytetradecanoyl)-D-glucosamine  (cytosol)
   Genes: I6J50_RS00655 [WP_008144514_1]

12. UDP-3-O-(3-hydroxymyristoyl)glucosamine acyltransferase (U23GAAT), EC 2.3.1.191
   (R)-3-Hydroxytetradecanoyl-[acyl-carrier protein] + UDP-3-O-(3-hydroxytetradecanoyl)-D-glucosamine → Acyl carrier protein + H+ + UDP-2,3-bis(3-hydroxytetradecanoyl)glucosamine  (cytosol)
   Genes: lpxD [WP_008144516_1]

13. Lipid A disaccaride synthase (LPADSS), EC 2.4.1.182
   2,3-Bis(3-hydroxytetradecanoyl)-beta-D-glucosaminyl 1-phosphate + UDP-2,3-bis(3-hydroxytetradecanoyl)glucosamine → H+ + Lipid A Disaccharide + UDP  (cytosol)
   Genes: lpxB [WP_008143835_1]

14. Tetraacyldisaccharide 4'kinase (TDSK), EC 2.7.1.130
   ATP + Lipid A Disaccharide → ADP + H+ + 2,3,2'3'-Tetrakis(beta-hydroxymyristoyl)-D-glucosaminyl-1,6-beta-D-glucosamine 1,4'-bisphosphate  (cytosol)
   Genes: lpxK [WP_008141875_1]

15. UDP-sugar hydrolase (USHD), EC 3.6.1.54
   H2O + UDP-2,3-bis(3-hydroxytetradecanoyl)glucosamine → 2 H+ + 2,3-Bis(3-hydroxytetradecanoyl)-beta-D-glucosaminyl 1-phosphate + UMP  (cytosol)
   Genes: I6J50_RS13375 [WP_040311248_1]